Alternate Carbon, Levulinate Metabolism in an organism or community that the file does not name
Subsystem of SRR9206254.asm1 (Gibbons-Lab/2021_microbiome_course_data), a genome-scale metabolic model of an organism or community that the file does not name. It holds 7 reactions and 2 genes.
The model file names no subsystems; reactions are grouped by the subsystem or pathway that their identifiers have in BiGG, VMH, KEGG or MetaCyc, so a group may be only a fragment of its pathway.

- 4 Oxopentanoate + ATP + CoA -> 4 Oxopentanoyl CoA + AMP + Diphosphate in the cytosol. Levulinate CoA ligase, encoded by k141_533_20.
- 4 Oxopentanoyl CoA + H+ + NADH -> 4 Hydroxypentanoyl CoA + NAD+ in the cytosol. 4 Oxopentanoyl CoA 4 dehydrogenase (NAD), encoded by k141_714_12.
- 4 Hydroxypentanoyl CoA + ATP -> 4 Phosphooxypentanoyl CoA + ADP + H+ in the cytosol. 4 Hydroxypentanoyl CoA kinase, no gene assigned.
- 4 Phosphooxypentanoyl CoA -> 3 Pentenoyl CoA + Phosphate in the cytosol. 4 (Phosphooxy pentanoyl CoA mutase, no gene assigned.
- 3 Pentenoyl CoA <-> 2 Pentenoyl CoA in the cytosol. 4 (Phosphooxy pentanoyl CoA mutase, no gene assigned.
- 2 Pentenoyl CoA + H2O -> 3-Hydroxypentoyl-CoA in the cytosol. 4 (Phosphooxy pentanoyl CoA mutase, no gene assigned.
- 4 Oxopentanoyl CoA + H+ + NADPH -> 4 Hydroxypentanoyl CoA + NADP+ in the cytosol. 4 Oxopentanoyl CoA 4 dehydrogenase (NADP), encoded by k141_714_12.

Genes: k141_714_12, k141_533_20